One subsystem of BbigeminaBOND (maureencarey/paradigm), a genome-scale metabolic model of an organism or community that the file does not name: 10 reactions and 2 genes.
The model file names no subsystems; reactions are grouped by the subsystem or pathway that their identifiers have in BiGG, VMH, KEGG or MetaCyc, so a group may be only a fragment of its pathway.

- 0.02 Phosphatidylglycerol B subtils => 0.01 Cardiolipin B subtilis + Glycerol in the cytoplasm. Cardiolipin synthase, encoded by BBBOND_0201990-t26_1-p1.
- ATP + CoA + Fatty acid (Iso-C14:0) => AMP + Iso C140 CoA + Diphosphate in the cytoplasm. Fatty acid  CoA ligase  Iso C140, encoded by BBBOND_0101870-t26_1-p1.
- ATP + CoA + Fatty acid (Anteiso-C15:0) => AMP + Anteiso C150 CoA + Diphosphate in the cytoplasm. Fatty acid  CoA ligase  anteiso C150, encoded by BBBOND_0101870-t26_1-p1.
- ATP + CoA + Fatty acid (iso-C16:0) => AMP + Iso C160 CoA + Diphosphate in the cytoplasm. Fatty acid  CoA ligase  Iso C160, encoded by BBBOND_0101870-t26_1-p1.
- ATP + CoA + Fatty acid (Iso-C17:0) => AMP + Iso C170 CoA + Diphosphate in the cytoplasm. Fatty acid  CoA ligase  Iso C170, encoded by BBBOND_0101870-t26_1-p1.
- ATP + CoA + Fatty acid (Anteiso-C17:0) => AMP + Anteiso C170 CoA + Diphosphate in the cytoplasm. Fatty acid  CoA ligase  anteiso C170, encoded by BBBOND_0101870-t26_1-p1.
- ATP + CoA + Fatty acid (Anteiso-C17:1) => AMP + Anteiso C171 CoA + Diphosphate in the cytoplasm. Fatty acid  CoA ligase  anteiso C171, encoded by BBBOND_0101870-t26_1-p1.
- ATP + CoA + Fatty acid (Iso-C16:1) => AMP + Iso C161 CoA + Diphosphate in the cytoplasm. Fatty acid  CoA ligase  Iso C161, encoded by BBBOND_0101870-t26_1-p1.
- ATP + CoA + Fatty acid (Iso-C15:0) => AMP + Iso C150 CoA + Diphosphate in the cytoplasm. Fatty acid  CoA ligase  Iso C150, encoded by BBBOND_0101870-t26_1-p1.
- ATP + CoA + Fatty acid (Iso-C17:1) => AMP + Iso C171 CoA + Diphosphate in the cytoplasm. Fatty acid  CoA ligase  Iso C171, encoded by BBBOND_0101870-t26_1-p1.

Subsystem: Lipids